# Cardiolipin Biosynthesis CL(12:0/i-15:0/i-21:0/i-21:0) (SMP0268530)

Organism: Mus musculus
Category: Metabolite Pathway / Metabolic

## Description
Cardiolipin (CL) is an important component of the inner mitochondrial membrane where it constitutes about 20% of the total lipid composition. It is essential for the optimal function of numerous enzymes that are involved in mitochondrial energy metabolism (Wikipedia). Cardiolipin biosynthesis occurs mainly in the mitochondria, but there also exists an alternative synthesis route for CDP-diacylglycerol that takes place in the endoplasmic reticulum. This second route may supplement this pathway. All membrane-localized enzymes are coloured dark green in the image. First, dihydroxyacetone phosphate (or glycerone phosphate) from glycolysis is used by the cytosolic enzyme glycerol-3-phosphate dehydrogenase [NAD(+)] to synthesize sn-glycerol 3-phosphate. Second, the mitochondrial outer membrane enzyme glycerol-3-phosphate acyltransferase esterifies an acyl-group to the sn-1 position of sn-glycerol 3-phosphate to form 1-acyl-sn-glycerol 3-phosphate (lysophosphatidic acid or LPA). Third, the enzyme 1-acyl-sn-glycerol-3-phosphate acyltransferase converts LPA into phosphatidic acid (PA or 1,2-diacyl-sn-glycerol 3-phosphate) by esterifying an acyl-group to the sn-2 position of the glycerol backbone. PA is then transferred to the inner mitochondrial membrane to continue cardiolipin synthesis. Fourth, magnesium-dependent phosphatidate cytidylyltransferase catalyzes the conversion of PA into CDP-diacylglycerol. Fifth, CDP-diacylglycerol--glycerol-3-phosphate 3-phosphatidyltransferase synthesizes phosphatidylglycerophosphate (PGP). Sixth, phosphatidylglycerophosphatase and protein-tyrosine phosphatase dephosphorylates PGP to form phosphatidylglycerol (PG). Last, cardiolipin synthase catalyzes the synthesis of cardiolipin by transferring a phosphatidyl group from a second CDP-diacylglycerol to PG. It requires a divalent metal cation cofactor.

## Reactions among these elements
1. Dihydroxyacetone phosphate + NADH => Glycerol 3-phosphate + NAD; catalyst: Glycerol-3-phosphate dehydrogenase [NAD(+)], cytoplasmic (Gpd1)
2. Lauroyl-CoA + Glycerol 3-phosphate => Coenzyme A + LysoPA(12:0/0:0); catalyst: Glycerol-3-phosphate acyltransferase (Gpam), glycerol-3-phosphate acyltransferase

## Proteins
Glycerol-3-phosphate dehydrogenase [NAD(+)], cytoplasmic (Gpd1, P13707); Glycerol-3-phosphate dehydrogenase [NAD(+)], cytoplasmic (Gpd1, Q5DTS5); 1-Acyl-sn-glycerol-3-phosphate acyltransferase epsilon (Agpat5, Q9D1E8); 1-acyl-sn-glycerol-3-phosphate acyltransferase epsilon (Agpat5, Q8CGN6); Phosphatidate cytidylyltransferase 2 (Cds2, Q99L43); Phosphatidate cytidylyltransferase 2 (Cds2, Q6NSU1); CDP-diacylglycerol--glycerol-3-phosphate 3-phosphatidyltransferase, mitochondrial (Pgs1, Q8BHF7); CDP-diacylglycerol--glycerol-3-phosphate 3-phosphatidyltransferase, mitochondrial (Pgs1, Q8R4R7); Phosphatidylglycerophosphatase and protein-tyrosine phosphatase 1 (Ptpmt1, Q66GT5); Phosphatidylglycerophosphatase and protein-tyrosine phosphatase 1 (Ptpmt1, Q9D622); Glycerol-3-phosphate acyltransferase; Cardiolipin synthase

## Genes in the diagram
Gpam, Crls1

## Metabolites
CDP-DG(i-21:0/i-21:0); Coenzyme A; Cytidine monophosphate; Cytidine triphosphate; Dihydroxyacetone phosphate; Glycerol 3-phosphate; Hydrogen Ion; Isopentadecanoyl-CoA; Lauroyl-CoA; LysoPA(12:0/0:0); NAD; NADH; PG(16:0/16:0); Phosphate; Pyrophosphate; Water

## References
PMID 3027100, PMID 3755721, PMID 3015943, PMID 1721057, PMID 16682971, PMID 16141072